Reactions with no subsystem in an organism or community that the file does not name (part 48 of 106)
Subsystem of modelKMX_Amylase (edkerk/pcSecYeastSpecies), a genome-scale metabolic model of an organism or community that the file does not name. It holds 17128 reactions and 738 genes.

10007. ascorbate[c]<=>L-xylo-hexulonolactone[c]
   L-xylo-hexulonolactone -> ascorbate  (cytoplasm)
   Genes: KLMA_70261

10008. L-gulono-1,4-lactone:oxygen 2-oxidoreductase
   L-xylo-hexulonolactone + hydrogen peroxide -> L-gulono-1,4-lactone + oxygen  (cytoplasm)
   Genes: KLMA_70261

10009. L-gulono-1,4-lactone:oxygen 2-oxidoreductase
   L-gulono-1,4-lactone + oxygen -> L-xylo-hexulonolactone + hydrogen peroxide  (cytoplasm)
   Genes: KLMA_70261

10010. (R,R)-Butane-2,3-diol:NAD+ oxidoreductase
   NAD + (R,R)-2,3-butanediol -> H+ + NADH + (R)-acetoin  (cytoplasm)
   Genes: KLMA_50016

10011. (R,R)-Butane-2,3-diol:NAD+ oxidoreductase
   H+ + NADH + (R)-acetoin -> NAD + (R,R)-2,3-butanediol  (cytoplasm)
   Genes: KLMA_50016

10012. (R,R)-Butane-2,3-diol:NAD+ oxidoreductase
   NAD + (R,R)-2,3-butanediol -> H+ + NADH + (R)-acetoin  (cytoplasm)
   Genes: KLMA_50017

10013. (R,R)-Butane-2,3-diol:NAD+ oxidoreductase
   H+ + NADH + (R)-acetoin -> NAD + (R,R)-2,3-butanediol  (cytoplasm)
   Genes: KLMA_50017

10014. (R)-Acetoin:NAD+ oxidoreductase
   NAD + (R)-acetoin -> H+ + NADH + diacetyl  (cytoplasm)
   Genes: KLMA_50016

10015. (R)-Acetoin:NAD+ oxidoreductase
   H+ + NADH + diacetyl -> NAD + (R)-acetoin  (cytoplasm)
   Genes: KLMA_50016

10016. (R)-Acetoin:NAD+ oxidoreductase
   NAD + (R)-acetoin -> H+ + NADH + diacetyl  (cytoplasm)
   Genes: KLMA_50017

10017. (R)-Acetoin:NAD+ oxidoreductase
   H+ + NADH + diacetyl -> NAD + (R)-acetoin  (cytoplasm)
   Genes: KLMA_50017

10018. Octanoyl-CoA:oxygen 2-oxidoreductase
   H+ + FAD + octanoyl-CoA -> FADH2 + trans-oct-2-enoyl-CoA  (cytoplasm)
   Genes: KLMA_60029

10019. Octanoyl-CoA:oxygen 2-oxidoreductase
   H+ + FAD + octanoyl-CoA -> FADH2 + trans-oct-2-enoyl-CoA  (cytoplasm)
   Genes: KLMA_20263

10020. Hexanoyl-CoA:(acceptor) 2,3-oxidoreductase
   H+ + FAD + hexanoyl-CoA -> FADH2 + trans-hex-2-enoyl-CoA  (cytoplasm)
   Genes: KLMA_60029

10021. Hexanoyl-CoA:(acceptor) 2,3-oxidoreductase
   H+ + FAD + hexanoyl-CoA -> FADH2 + trans-hex-2-enoyl-CoA  (cytoplasm)
   Genes: KLMA_20263

10022. Decanoyl-CoA:(acceptor) 2,3-oxidoreductase
   H+ + FAD + decanoyl-CoA -> FADH2 + trans-dec-2-enoyl-CoA  (cytoplasm)
   Genes: KLMA_60029

10023. Decanoyl-CoA:(acceptor) 2,3-oxidoreductase
   H+ + FAD + decanoyl-CoA -> FADH2 + trans-dec-2-enoyl-CoA  (cytoplasm)
   Genes: KLMA_20263

10024. biotin-carboxyl-carrier-protein:carbon-dioxide ligase (ADP-forming)
   ATP + bicarbonate + holo-[carboxylase] -> H+ + ADP + phosphate + carboxybiotin-carboxyl-carrier protein  (mitochondrion)
   Genes: KLMA_60469

10025. biotin-carboxyl-carrier-protein:carbon-dioxide ligase (ADP-forming)
   H+ + ADP + phosphate + carboxybiotin-carboxyl-carrier protein -> ATP + bicarbonate + holo-[carboxylase]  (mitochondrion)
   Genes: KLMA_60469

10026. hydrogen-carbonate:L-glutamine amido-ligase (ADP-forming, carbamate-phosphorylating)
   H2O + 2 ATP + bicarbonate + L-glutamine -> 2 H+ + 2 ADP + phosphate + carbamoyl phosphate + L-glutamate  (mitochondrion)
   Genes: KLMA_60286 and KLMA_80178

10027. 2 ATP[m]+bicarbonate[m]+ammonium[m]<=>2 ADP[m]+carbamoyl phosphate[m]+phosphate[m]
   2 H+ + 2 ADP + phosphate + carbamoyl phosphate -> 2 ATP + ammonium + bicarbonate  (mitochondrion)
   Genes: KLMA_60286

10028. hydrogen-carbonate:L-glutamine amido-ligase (ADP-forming, carbamate-phosphorylating)
   H2O + 2 ATP + bicarbonate + L-glutamine -> 2 H+ + 2 ADP + phosphate + carbamoyl phosphate + L-glutamate  (mitochondrion)
   Genes: KLMA_60037

10029. 2 ATP[m]+bicarbonate[m]+ammonium[m]<=>2 ADP[m]+carbamoyl phosphate[m]+phosphate[m]
   2 H+ + 2 ADP + phosphate + carbamoyl phosphate -> 2 ATP + ammonium + bicarbonate  (mitochondrion)
   Genes: KLMA_80178

10030. 2 ATP[m]+bicarbonate[m]+ammonium[m]<=>2 ADP[m]+carbamoyl phosphate[m]+phosphate[m]
   2 ATP + ammonium + bicarbonate -> 2 H+ + 2 ADP + phosphate + carbamoyl phosphate  (mitochondrion)
   Genes: KLMA_60286

10031. 2 ATP[m]+bicarbonate[m]+ammonium[m]<=>2 ADP[m]+carbamoyl phosphate[m]+phosphate[m]
   2 H+ + 2 ADP + phosphate + carbamoyl phosphate -> 2 ATP + ammonium + bicarbonate  (mitochondrion)
   Genes: KLMA_60037

10032. 2 ATP[m]+bicarbonate[m]+ammonium[m]<=>2 ADP[m]+carbamoyl phosphate[m]+phosphate[m]
   2 ATP + ammonium + bicarbonate -> 2 H+ + 2 ADP + phosphate + carbamoyl phosphate  (mitochondrion)
   Genes: KLMA_80178

10033. 2 ATP[m]+bicarbonate[m]+ammonium[m]<=>2 ADP[m]+carbamoyl phosphate[m]+phosphate[m]
   2 ATP + ammonium + bicarbonate -> 2 H+ + 2 ADP + phosphate + carbamoyl phosphate  (mitochondrion)
   Genes: KLMA_60037

10034. threonylcarbamoyladenylate synthase in mitochondrion
   ATP + bicarbonate + L-threonine -> H2O + diphosphate + TC-AMP  (mitochondrion)

10035. Palmitoyl-CoA hydrolase
   H2O + palmitoyl-CoA -> H+ + coenzyme A + palmitate  (mitochondrion)
   Genes: KLMA_60086

10036. 3alpha,7alpha,24-trihydroxy-5beta-cholestanoyl-CoA:NAD+ oxidoreductase
   NAD + 3alpha,7alpha,24-trihydroxy-5beta-cholestanoyl-CoA -> H+ + NADH + 3alpha,7alpha-dihydroxy-5beta-24-oxocholestanoyl-CoA  (cytoplasm)
   Genes: KLMA_70426

10037. 3alpha,7alpha,24-trihydroxy-5beta-cholestanoyl-CoA:NAD+ oxidoreductase
   H+ + NADH + 3alpha,7alpha-dihydroxy-5beta-24-oxocholestanoyl-CoA -> NAD + 3alpha,7alpha,24-trihydroxy-5beta-cholestanoyl-CoA  (cytoplasm)
   Genes: KLMA_70426

10038. 3alpha,7alpha,24-trihydroxy-5beta-cholestanoyl-CoA:NAD+ oxidoreductase
   NAD + 3alpha,7alpha,24-trihydroxy-5beta-cholestanoyl-CoA -> H+ + NADH + 3alpha,7alpha-dihydroxy-5beta-24-oxocholestanoyl-CoA  (cytoplasm)
   Genes: KLMA_30357

10039. 3alpha,7alpha,24-trihydroxy-5beta-cholestanoyl-CoA:NAD+ oxidoreductase
   H+ + NADH + 3alpha,7alpha-dihydroxy-5beta-24-oxocholestanoyl-CoA -> NAD + 3alpha,7alpha,24-trihydroxy-5beta-cholestanoyl-CoA  (cytoplasm)
   Genes: KLMA_30357

10040. 3alpha,7alpha,12alpha,24-tetrahydroxy-5beta-cholestanoyl-CoA:NAD+ oxidoreductase
   NAD + 3alpha,7alpha,12alpha,24-tetrahydroxy-5beta-cholestanoyl-CoA -> H+ + NADH + 3alpha,7alpha,12alpha-trihydroxy-5beta-24-oxocholestanoyl-CoA  (cytoplasm)
   Genes: KLMA_70426

10041. 3alpha,7alpha,12alpha,24-tetrahydroxy-5beta-cholestanoyl-CoA:NAD+ oxidoreductase
   H+ + NADH + 3alpha,7alpha,12alpha-trihydroxy-5beta-24-oxocholestanoyl-CoA -> NAD + 3alpha,7alpha,12alpha,24-tetrahydroxy-5beta-cholestanoyl-CoA  (cytoplasm)
   Genes: KLMA_70426

10042. Phosphatidylcholine 2-acylhydrolase
   1-acylglycerophosphocholine[endoplasmic reticulum] + fatty acid[endoplasmic reticulum] -> H2O[endoplasmic reticulum] + phosphatidylcholine[endoplasmic reticulum]
   Genes: KLMA_10402

10043. Phosphatidylcholine 2-acylhydrolase
   H2O[endoplasmic reticulum] + phosphatidylcholine[endoplasmic reticulum] -> 1-acylglycerophosphocholine[endoplasmic reticulum] + fatty acid[endoplasmic reticulum]
   Genes: KLMA_10402

10044. G00171[r]+H2O[r]<=>D-glucose[r]+G00010[r]
   H2O[endoplasmic reticulum] + G00171[endoplasmic reticulum] -> D-glucose[endoplasmic reticulum] + G00010[endoplasmic reticulum]
   Genes: KLMA_20272

10045. G00171[r]+H2O[r]<=>D-glucose[r]+G00010[r]
   D-glucose[endoplasmic reticulum] + G00010[endoplasmic reticulum] -> H2O[endoplasmic reticulum] + G00171[endoplasmic reticulum]
   Genes: KLMA_20272

10046. Parathion,reduced-flavoprotein:oxygen oxidoreductase
   H2O[endoplasmic reticulum] + oxidized flavoprotein[endoplasmic reticulum] + paraoxon[endoplasmic reticulum] + polysulphur[endoplasmic reticulum] -> oxygen[endoplasmic reticulum] + reduced flavoprotein[endoplasmic reticulum] + parathion[endoplasmic reticulum]
   Genes: KLMA_10298

10047. substrate,reduced-flaboprotein:oxygen oxidoreductase (RH-hydroxylating or -epoxidizing)
   melatonin[endoplasmic reticulum] + oxygen[endoplasmic reticulum] + reduced flavoprotein[endoplasmic reticulum] -> H2O[endoplasmic reticulum] + 6-hydroxymelatonin[endoplasmic reticulum] + oxidized flavoprotein[endoplasmic reticulum]
   Genes: KLMA_10298

10048. 1,2-Diacyl-sn-glycerol acylhydrolase
   1,2-diacyl-sn-glycerol[endoplasmic reticulum] + H2O[endoplasmic reticulum] -> fatty acid[endoplasmic reticulum] + 2-acylglycerol[endoplasmic reticulum]
   Genes: KLMA_30505

10049. 2-acylglycerol[r]+acyl-CoA[r] => coenzyme A[r]+diglyceride[r]
   2-acylglycerol[endoplasmic reticulum] + acyl-CoA[endoplasmic reticulum] -> diglyceride[endoplasmic reticulum] + coenzyme A[endoplasmic reticulum]
   Genes: KLMA_20208

10050. 1,2-Diacyl-sn-glycerol acylhydrolase
   1,2-diacyl-sn-glycerol[endoplasmic reticulum] + H2O[endoplasmic reticulum] -> fatty acid[endoplasmic reticulum] + 2-acylglycerol[endoplasmic reticulum]
   Genes: KLMA_60413

10051. 1,2-Diacyl-sn-glycerol acylhydrolase
   1,2-diacyl-sn-glycerol[endoplasmic reticulum] + H2O[endoplasmic reticulum] -> fatty acid[endoplasmic reticulum] + 2-acylglycerol[endoplasmic reticulum]
   Genes: KLMA_60415

10052. 1,2-Diacyl-sn-glycerol acylhydrolase
   1,2-diacyl-sn-glycerol[endoplasmic reticulum] + H2O[endoplasmic reticulum] -> fatty acid[endoplasmic reticulum] + 2-acylglycerol[endoplasmic reticulum]
   Genes: KLMA_60426

10053. 1,2-Diacyl-sn-glycerol acylhydrolase
   1,2-diacyl-sn-glycerol[endoplasmic reticulum] + H2O[endoplasmic reticulum] -> fatty acid[endoplasmic reticulum] + 2-acylglycerol[endoplasmic reticulum]
   Genes: KLMA_10741

10054. 1,2-Diacyl-sn-glycerol acylhydrolase
   1,2-diacyl-sn-glycerol[endoplasmic reticulum] + H2O[endoplasmic reticulum] -> fatty acid[endoplasmic reticulum] + 2-acylglycerol[endoplasmic reticulum]
   Genes: KLMA_10124

10055. 1,2-Diacyl-sn-glycerol acylhydrolase
   1,2-diacyl-sn-glycerol[endoplasmic reticulum] + H2O[endoplasmic reticulum] -> fatty acid[endoplasmic reticulum] + 2-acylglycerol[endoplasmic reticulum]
   Genes: KLMA_10508

10056. 1,2-Diacyl-sn-glycerol acylhydrolase
   1,2-diacyl-sn-glycerol[endoplasmic reticulum] + H2O[endoplasmic reticulum] -> fatty acid[endoplasmic reticulum] + 2-acylglycerol[endoplasmic reticulum]
   Genes: KLMA_10402

10057. Parathion,reduced-flavoprotein:oxygen oxidoreductase
   oxygen[endoplasmic reticulum] + reduced flavoprotein[endoplasmic reticulum] + parathion[endoplasmic reticulum] -> H2O[endoplasmic reticulum] + oxidized flavoprotein[endoplasmic reticulum] + paraoxon[endoplasmic reticulum] + polysulphur[endoplasmic reticulum]
   Genes: KLMA_10298

10058. (7E,9E,11Z,14Z)-(5S,6S)-5,6-Epoxyicosa-7,9,11,14-tetraenoate hydrolase
   H2O + leukotriene A4 -> leukotriene B4  (cytoplasm)
   Genes: KLMA_80149

10059. (7E,9E,11Z,14Z)-(5S,6S)-5,6-Epoxyicosa-7,9,11,14-tetraenoate hydrolase
   leukotriene B4 -> H2O + leukotriene A4  (cytoplasm)
   Genes: KLMA_80149

10060. (7E,9E,11Z,14Z)-(5S,6S)-5,6-Epoxyicosa-7,9,11,14-tetraenoate hydrolase
   H2O + leukotriene A4 -> leukotriene B4  (mitochondrion)
   Genes: KLMA_80149

10061. (7E,9E,11Z,14Z)-(5S,6S)-5,6-Epoxyicosa-7,9,11,14-tetraenoate hydrolase
   leukotriene B4 -> H2O + leukotriene A4  (mitochondrion)
   Genes: KLMA_80149

10062. 3-hydroxy-OPC8-CoA[c]<=>H2O[c]+trans-2-enoyl-OPC8-CoA[c]
   3-hydroxy-OPC8-CoA -> H2O + trans-2-enoyl-OPC8-CoA  (cytoplasm)
   Genes: KLMA_70426

10063. 3-hydroxy-OPC8-CoA[c]<=>H2O[c]+trans-2-enoyl-OPC8-CoA[c]
   H2O + trans-2-enoyl-OPC8-CoA -> 3-hydroxy-OPC8-CoA  (cytoplasm)
   Genes: KLMA_70426

10064. 3-hydroxy-OPC8-CoA[c]+NAD[c]<=>3-oxo-OPC8-CoA[c]+H+[c]+NADH[c]
   NAD + 3-hydroxy-OPC8-CoA -> H+ + NADH + 3-oxo-OPC8-CoA  (cytoplasm)
   Genes: KLMA_70426

10065. 3-hydroxy-OPC8-CoA[c]+NAD[c]<=>3-oxo-OPC8-CoA[c]+H+[c]+NADH[c]
   H+ + NADH + 3-oxo-OPC8-CoA -> NAD + 3-hydroxy-OPC8-CoA  (cytoplasm)
   Genes: KLMA_70426

10066. 3-hydroxy-OPC8-CoA[c]+NAD[c]<=>3-oxo-OPC8-CoA[c]+H+[c]+NADH[c]
   NAD + 3-hydroxy-OPC8-CoA -> H+ + NADH + 3-oxo-OPC8-CoA  (cytoplasm)
   Genes: KLMA_30357

10067. 3-hydroxy-OPC8-CoA[c]+NAD[c]<=>3-oxo-OPC8-CoA[c]+H+[c]+NADH[c]
   H+ + NADH + 3-oxo-OPC8-CoA -> NAD + 3-hydroxy-OPC8-CoA  (cytoplasm)
   Genes: KLMA_30357

10068. 3-hydroxy-OPC6-CoA[c]<=>H2O[c]+trans-2-enoyl-OPC6-CoA[c]
   3-hydroxy-OPC6-CoA -> H2O + trans-2-enoyl-OPC6-CoA  (cytoplasm)
   Genes: KLMA_70426

10069. 3-hydroxy-OPC6-CoA[c]<=>H2O[c]+trans-2-enoyl-OPC6-CoA[c]
   H2O + trans-2-enoyl-OPC6-CoA -> 3-hydroxy-OPC6-CoA  (cytoplasm)
   Genes: KLMA_70426

10070. 3-hydroxy-OPC6-CoA[c]+NAD[c]<=>3-oxo-OPC6-CoA[c]+H+[c]+NADH[c]
   NAD + 3-hydroxy-OPC6-CoA -> H+ + NADH + 3-oxo-OPC6-CoA  (cytoplasm)
   Genes: KLMA_70426

10071. 3-hydroxy-OPC6-CoA[c]+NAD[c]<=>3-oxo-OPC6-CoA[c]+H+[c]+NADH[c]
   H+ + NADH + 3-oxo-OPC6-CoA -> NAD + 3-hydroxy-OPC6-CoA  (cytoplasm)
   Genes: KLMA_70426

10072. 3-hydroxy-OPC6-CoA[c]+NAD[c]<=>3-oxo-OPC6-CoA[c]+H+[c]+NADH[c]
   NAD + 3-hydroxy-OPC6-CoA -> H+ + NADH + 3-oxo-OPC6-CoA  (cytoplasm)
   Genes: KLMA_30357

10073. 3-hydroxy-OPC6-CoA[c]+NAD[c]<=>3-oxo-OPC6-CoA[c]+H+[c]+NADH[c]
   H+ + NADH + 3-oxo-OPC6-CoA -> NAD + 3-hydroxy-OPC6-CoA  (cytoplasm)
   Genes: KLMA_30357

10074. 3-hydroxy-OPC4-CoA[c]<=>H2O[c]+trans-2-enoyl-OPC4-CoA[c]
   3-hydroxy-OPC4-CoA -> H2O + trans-2-enoyl-OPC4-CoA  (cytoplasm)
   Genes: KLMA_70426

10075. 3-hydroxy-OPC4-CoA[c]<=>H2O[c]+trans-2-enoyl-OPC4-CoA[c]
   H2O + trans-2-enoyl-OPC4-CoA -> 3-hydroxy-OPC4-CoA  (cytoplasm)
   Genes: KLMA_70426

10076. 3-hydroxy-OPC4-CoA[c]+NAD[c]<=>3-oxo-OPC4-CoA[c]+H+[c]+NADH[c]
   NAD + 3-hydroxy-OPC4-CoA -> H+ + NADH + 3-oxo-OPC4-CoA  (cytoplasm)
   Genes: KLMA_70426

10077. 3-hydroxy-OPC4-CoA[c]+NAD[c]<=>3-oxo-OPC4-CoA[c]+H+[c]+NADH[c]
   H+ + NADH + 3-oxo-OPC4-CoA -> NAD + 3-hydroxy-OPC4-CoA  (cytoplasm)
   Genes: KLMA_70426

10078. 3-hydroxy-OPC4-CoA[c]+NAD[c]<=>3-oxo-OPC4-CoA[c]+H+[c]+NADH[c]
   NAD + 3-hydroxy-OPC4-CoA -> H+ + NADH + 3-oxo-OPC4-CoA  (cytoplasm)
   Genes: KLMA_30357

10079. 3-hydroxy-OPC4-CoA[c]+NAD[c]<=>3-oxo-OPC4-CoA[c]+H+[c]+NADH[c]
   H+ + NADH + 3-oxo-OPC4-CoA -> NAD + 3-hydroxy-OPC4-CoA  (cytoplasm)
   Genes: KLMA_30357

10080. (6Z,9Z,12Z,15Z,18Z,21Z)-tetracosahexaenoyl-CoA[m]+FAD[m]<=>(2E,6Z,9Z,12Z,15Z,18Z,21Z)-tetracosahepta-2,6,9,12,15,18,21-enoyl-CoA[m]+FADH2[m]
   H+ + FAD + (6Z,9Z,12Z,15Z,18Z,21Z)-tetracosahexaenoyl-CoA -> FADH2 + (2E,6Z,9Z,12Z,15Z,18Z,21Z)-tetracosahepta-2,6,9,12,15,18,21-enoyl-CoA  (mitochondrion)
   Genes: KLMA_20263

10081. (6Z,9Z,12Z,15Z,18Z,21Z)-tetracosahexaenoyl-CoA[m]+FAD[m]<=>(2E,6Z,9Z,12Z,15Z,18Z,21Z)-tetracosahepta-2,6,9,12,15,18,21-enoyl-CoA[m]+FADH2[m]
   FADH2 + (2E,6Z,9Z,12Z,15Z,18Z,21Z)-tetracosahepta-2,6,9,12,15,18,21-enoyl-CoA -> H+ + FAD + (6Z,9Z,12Z,15Z,18Z,21Z)-tetracosahexaenoyl-CoA  (mitochondrion)
   Genes: KLMA_20263

10082. (6Z,9Z,12Z,15Z,18Z)-tetracosapentaenoyl-CoA[m]+FAD[m]<=>(2E,6Z,9Z,12Z,15Z,18Z)-tetracosahexa-2,6,9,12,15,18-enoyl-CoA[m]+FADH2[m]
   H+ + FAD + (6Z,9Z,12Z,15Z,18Z)-tetracosapentaenoyl-CoA -> FADH2 + (2E,6Z,9Z,12Z,15Z,18Z)-tetracosahexa-2,6,9,12,15,18-enoyl-CoA  (mitochondrion)
   Genes: KLMA_20263

10083. (6Z,9Z,12Z,15Z,18Z)-tetracosapentaenoyl-CoA[m]+FAD[m]<=>(2E,6Z,9Z,12Z,15Z,18Z)-tetracosahexa-2,6,9,12,15,18-enoyl-CoA[m]+FADH2[m]
   FADH2 + (2E,6Z,9Z,12Z,15Z,18Z)-tetracosahexa-2,6,9,12,15,18-enoyl-CoA -> H+ + FAD + (6Z,9Z,12Z,15Z,18Z)-tetracosapentaenoyl-CoA  (mitochondrion)
   Genes: KLMA_20263

10084. Icosanoyl-CoA hydrolase
   H2O + eicosanoyl-CoA -> H+ + coenzyme A + icosanoic acid  (mitochondrion)
   Genes: KLMA_60086

10085. Icosanoyl-CoA hydrolase
   H+ + coenzyme A + icosanoic acid -> H2O + eicosanoyl-CoA  (mitochondrion)
   Genes: KLMA_60086

10086. (9Z,12Z,15Z)-octadecatrienoyl-CoA[m]+H2O[m]<=>(9Z,12Z,15Z)-octadecatrienoic acid[m]+coenzyme A[m]
   H2O + (9Z,12Z,15Z)-octadecatrienoyl-CoA -> H+ + coenzyme A + (9Z,12Z,15Z)-octadecatrienoic acid  (mitochondrion)
   Genes: KLMA_60086

10087. (9Z,12Z,15Z)-octadecatrienoyl-CoA[m]+H2O[m]<=>(9Z,12Z,15Z)-octadecatrienoic acid[m]+coenzyme A[m]
   H+ + coenzyme A + (9Z,12Z,15Z)-octadecatrienoic acid -> H2O + (9Z,12Z,15Z)-octadecatrienoyl-CoA  (mitochondrion)
   Genes: KLMA_60086

10088. (5Z,8Z,11Z,14Z,17Z)-icosapentaenoyl-CoA[m]+H2O[m]<=>(5Z,8Z,11Z,14Z,17Z)-icosapentaenoic acid[m]+coenzyme A[m]
   H2O + (5Z,8Z,11Z,14Z,17Z)-icosapentaenoyl-CoA -> H+ + coenzyme A + (5Z,8Z,11Z,14Z,17Z)-icosapentaenoic acid  (mitochondrion)
   Genes: KLMA_60086

10089. (5Z,8Z,11Z,14Z,17Z)-icosapentaenoyl-CoA[m]+H2O[m]<=>(5Z,8Z,11Z,14Z,17Z)-icosapentaenoic acid[m]+coenzyme A[m]
   H+ + coenzyme A + (5Z,8Z,11Z,14Z,17Z)-icosapentaenoic acid -> H2O + (5Z,8Z,11Z,14Z,17Z)-icosapentaenoyl-CoA  (mitochondrion)
   Genes: KLMA_60086

10090. (4Z,7Z,10Z,13Z,16Z,19Z)-docosahexaenoyl-CoA[m]+H2O[m]<=>(4Z,7Z,10Z,13Z,16Z,19Z)-docosahexaenoic acid[m]+coenzyme A[m]
   H2O + (4Z,7Z,10Z,13Z,16Z,19Z)-docosahexaenoyl-CoA -> H+ + coenzyme A + (4Z,7Z,10Z,13Z,16Z,19Z)-docosahexaenoic acid  (mitochondrion)
   Genes: KLMA_60086

10091. (4Z,7Z,10Z,13Z,16Z,19Z)-docosahexaenoyl-CoA[m]+H2O[m]<=>(4Z,7Z,10Z,13Z,16Z,19Z)-docosahexaenoic acid[m]+coenzyme A[m]
   H+ + coenzyme A + (4Z,7Z,10Z,13Z,16Z,19Z)-docosahexaenoic acid -> H2O + (4Z,7Z,10Z,13Z,16Z,19Z)-docosahexaenoyl-CoA  (mitochondrion)
   Genes: KLMA_60086

10092. gamma-linolenoyl-CoA[m]+H2O[m]<=>(6Z,9Z,12Z)-octadecatrienoic acid[m]+coenzyme A[m]
   H2O + gamma-linolenoyl-CoA -> H+ + coenzyme A + (6Z,9Z,12Z)-octadecatrienoic acid  (mitochondrion)
   Genes: KLMA_60086

10093. gamma-linolenoyl-CoA[m]+H2O[m]<=>(6Z,9Z,12Z)-octadecatrienoic acid[m]+coenzyme A[m]
   H+ + coenzyme A + (6Z,9Z,12Z)-octadecatrienoic acid -> H2O + gamma-linolenoyl-CoA  (mitochondrion)
   Genes: KLMA_60086

10094. 8,11,14-eicosatrienoyl-CoA[m]+H2O[m]<=>(8Z,11Z,14Z)-icosatrienoic acid[m]+coenzyme A[m]
   H2O + 8,11,14-eicosatrienoyl-CoA -> H+ + coenzyme A + (8Z,11Z,14Z)-icosatrienoic acid  (mitochondrion)
   Genes: KLMA_60086

10095. 8,11,14-eicosatrienoyl-CoA[m]+H2O[m]<=>(8Z,11Z,14Z)-icosatrienoic acid[m]+coenzyme A[m]
   H+ + coenzyme A + (8Z,11Z,14Z)-icosatrienoic acid -> H2O + 8,11,14-eicosatrienoyl-CoA  (mitochondrion)
   Genes: KLMA_60086

10096. arachidonyl-CoA[m]+H2O[m]<=>arachidonate[m]+coenzyme A[m]
   H2O + arachidonyl-CoA -> H+ + coenzyme A + arachidonate  (mitochondrion)
   Genes: KLMA_60086

10097. arachidonyl-CoA[m]+H2O[m]<=>arachidonate[m]+coenzyme A[m]
   H+ + coenzyme A + arachidonate -> H2O + arachidonyl-CoA  (mitochondrion)
   Genes: KLMA_60086

10098. (S)-ureidoglycolate amidohydrolase (decarboxylating)
   2 H+ + H2O + (-)-ureidoglycolate -> carbon dioxide + 2 ammonium + glyoxylate  (cytoplasm)
   Genes: KLMA_10818

10099. Allantoate amidinohydrolase
   H2O + allantoate -> (-)-ureidoglycolate + urea  (cytoplasm)
   Genes: KLMA_40512

10100. Allantoin amidohydrolase
   H2O + allantoin -> H+ + allantoate  (cytoplasm)
   Genes: KLMA_10192

10101. Allantoin amidohydrolase
   H+ + allantoate -> H2O + allantoin  (cytoplasm)
   Genes: KLMA_10192

10102. D-Glycerate:NAD+ 2-oxidoreductase
   NAD + D-glycerate -> H+ + NADH + hydroxypyruvate  (mitochondrion)
   Genes: KLMA_10097

10103. D-Glycerate:NAD+ 2-oxidoreductase
   H+ + NADH + hydroxypyruvate -> NAD + D-glycerate  (mitochondrion)
   Genes: KLMA_10097

10104. 2-methylpropanoyl-CoA:(acceptor) 2,3-oxidoreductase
   NAD + 2-methylpropanoyl-CoA -> H+ + NADH + 2-methylprop-2-enoyl-CoA  (cytoplasm)
   Genes: KLMA_60029

10105. 2-methylpropanoyl-CoA:(acceptor) 2,3-oxidoreductase
   H+ + NADH + 2-methylprop-2-enoyl-CoA -> NAD + 2-methylpropanoyl-CoA  (cytoplasm)
   Genes: KLMA_60029

10106. (S)-3-Hydroxyisobutyryl-CoA hydro-lyase
   H2O + 2-methylprop-2-enoyl-CoA -> (S)-3-hydroxyisobutyryl-CoA  (cytoplasm)
   Genes: KLMA_70426

10107. (S)-3-Hydroxyisobutyryl-CoA hydro-lyase
   (S)-3-hydroxyisobutyryl-CoA -> H2O + 2-methylprop-2-enoyl-CoA  (cytoplasm)
   Genes: KLMA_70426

10108. (S)-2-methylbutanoyl-CoA:acceptor 2,3-oxidoreductase
   NAD + (S)-2-methylbutanoyl-CoA -> H+ + NADH + 2-methylbut-2-enoyl-CoA  (cytoplasm)
   Genes: KLMA_60029

10109. (S)-2-methylbutanoyl-CoA:acceptor 2,3-oxidoreductase
   H+ + NADH + 2-methylbut-2-enoyl-CoA -> NAD + (S)-2-methylbutanoyl-CoA  (cytoplasm)
   Genes: KLMA_60029

10110. (2S,3S)-3-Hydroxy-2-methylbutanoyl-CoA hydro-liase
   H2O + 2-methylbut-2-enoyl-CoA -> (2S,3S)-3-hydroxy-2-methylbutanoyl-CoA  (cytoplasm)
   Genes: KLMA_70426

10111. (2S,3S)-3-hydroxy-2-methylbutanoyl-CoA:NAD+ oxidoreductase
   NAD + (2S,3S)-3-hydroxy-2-methylbutanoyl-CoA -> H+ + NADH + 2-methylacetoacetyl-CoA  (cytoplasm)
   Genes: KLMA_70426

10112. (2S,3S)-3-hydroxy-2-methylbutanoyl-CoA:NAD+ oxidoreductase
   H+ + NADH + 2-methylacetoacetyl-CoA -> NAD + (2S,3S)-3-hydroxy-2-methylbutanoyl-CoA  (cytoplasm)
   Genes: KLMA_70426

10113. (2S,3S)-3-hydroxy-2-methylbutanoyl-CoA:NAD+ oxidoreductase
   NAD + (2S,3S)-3-hydroxy-2-methylbutanoyl-CoA -> H+ + NADH + 2-methylacetoacetyl-CoA  (cytoplasm)
   Genes: KLMA_30357

10114. (2S,3S)-3-hydroxy-2-methylbutanoyl-CoA:NAD+ oxidoreductase
   H+ + NADH + 2-methylacetoacetyl-CoA -> NAD + (2S,3S)-3-hydroxy-2-methylbutanoyl-CoA  (cytoplasm)
   Genes: KLMA_30357

10115. (2S,3S)-3-Hydroxy-2-methylbutanoyl-CoA hydro-liase
   (2S,3S)-3-hydroxy-2-methylbutanoyl-CoA -> H2O + 2-methylbut-2-enoyl-CoA  (cytoplasm)
   Genes: KLMA_70426

10116. 3-Methylbutanoyl-CoA:(acceptor) 2,3-oxidoreductase
   H+ + FAD + 3-methylbutanoyl-CoA -> FADH2 + 3-methylcrotonyl-CoA  (cytoplasm)
   Genes: KLMA_60029

10117. 3-Methylbutanoyl-CoA:(acceptor) 2,3-oxidoreductase
   FADH2 + 3-methylcrotonyl-CoA -> H+ + FAD + 3-methylbutanoyl-CoA  (cytoplasm)
   Genes: KLMA_60029

10118. 3-Hydroxyisopentyl-CoA hydro-lyase
   H2O + 3-methylcrotonyl-CoA -> 3-hydroxyisovaleryl-CoA  (cytoplasm)
   Genes: KLMA_70426

10119. 3-Hydroxyisopentyl-CoA hydro-lyase
   3-hydroxyisovaleryl-CoA -> H2O + 3-methylcrotonyl-CoA  (cytoplasm)
   Genes: KLMA_70426

10120. 3-Hydroxy-2-methylpropanoate:NAD+ oxidoreductase
   NAD + (S)-3-hydroxyisobutyrate -> H+ + NADH + (S)-methylmalonate semialdehyde  (cytoplasm)
   Genes: KLMA_70426

10121. 3-Hydroxy-2-methylpropanoate:NAD+ oxidoreductase
   H+ + NADH + (S)-methylmalonate semialdehyde -> NAD + (S)-3-hydroxyisobutyrate  (cytoplasm)
   Genes: KLMA_70426

10122. 3-Hydroxy-2-methylpropanoate:NAD+ oxidoreductase
   NAD + (S)-3-hydroxyisobutyrate -> H+ + NADH + (S)-methylmalonate semialdehyde  (cytoplasm)
   Genes: KLMA_30357

10123. 3-Hydroxy-2-methylpropanoate:NAD+ oxidoreductase
   H+ + NADH + (S)-methylmalonate semialdehyde -> NAD + (S)-3-hydroxyisobutyrate  (cytoplasm)
   Genes: KLMA_30357

10124. L-erythro-4-Hydroxyglutamate:NAD+ oxidoreductase
   H2O + NAD + L-4-hydroxyglutamic semialdehyde -> H+ + NADH + erythro-4-hydroxy-L-glutamic acid  (cytoplasm)
   Genes: KLMA_50513

10125. L-erythro-4-Hydroxyglutamate:NAD+ oxidoreductase
   H+ + NADH + erythro-4-hydroxy-L-glutamic acid -> H2O + NAD + L-4-hydroxyglutamic semialdehyde  (cytoplasm)
   Genes: KLMA_50513

10126. 3-Methylimidazole acetaldehyde:NAD+ oxidoreductase
   H2O + NAD + methylimidazole acetaldehyde -> H+ + NADH + methylimidazoleacetic acid  (cytoplasm)
   Genes: KLMA_20673

10127. 3-Methylimidazole acetaldehyde:NAD+ oxidoreductase
   H+ + NADH + methylimidazoleacetic acid -> H2O + NAD + methylimidazole acetaldehyde  (cytoplasm)
   Genes: KLMA_20673

10128. 3-Methylimidazole acetaldehyde:NAD+ oxidoreductase
   H2O + NAD + methylimidazole acetaldehyde -> H+ + NADH + methylimidazoleacetic acid  (cytoplasm)
   Genes: KLMA_50012

10129. 3-Methylimidazole acetaldehyde:NAD+ oxidoreductase
   H+ + NADH + methylimidazoleacetic acid -> H2O + NAD + methylimidazole acetaldehyde  (cytoplasm)
   Genes: KLMA_50012

10130. 3-Methylimidazole acetaldehyde:NAD+ oxidoreductase
   H2O + NAD + methylimidazole acetaldehyde -> H+ + NADH + methylimidazoleacetic acid  (cytoplasm)
   Genes: KLMA_40404

10131. 3-Methylimidazole acetaldehyde:NAD+ oxidoreductase
   H+ + NADH + methylimidazoleacetic acid -> H2O + NAD + methylimidazole acetaldehyde  (cytoplasm)
   Genes: KLMA_40404

10132. 3-Methylimidazole acetaldehyde:NAD+ oxidoreductase
   H2O + NAD + methylimidazole acetaldehyde -> H+ + NADH + methylimidazoleacetic acid  (cytoplasm)
   Genes: KLMA_10742

10133. 3-Methylimidazole acetaldehyde:NAD+ oxidoreductase
   H+ + NADH + methylimidazoleacetic acid -> H2O + NAD + methylimidazole acetaldehyde  (cytoplasm)
   Genes: KLMA_10742

10134. 3-Methylimidazole acetaldehyde:NAD+ oxidoreductase
   H2O + NAD + methylimidazole acetaldehyde -> H+ + NADH + methylimidazoleacetic acid  (cytoplasm)
   Genes: KLMA_20672

10135. 3-Methylimidazole acetaldehyde:NAD+ oxidoreductase
   H+ + NADH + methylimidazoleacetic acid -> H2O + NAD + methylimidazole acetaldehyde  (cytoplasm)
   Genes: KLMA_20672

10136. ATP:shikimate 3-phosphotransferase
   ATP + shikimate -> H+ + ADP + 3-phosphoshikimic acid  (cytoplasm)
   Genes: KLMA_40161

10137. 3-hydroxypropanoate[m]+coenzyme A[m]<=>3-hydroxypropionyl-CoA[m]+H2O[m]
   coenzyme A + 3-hydroxypropanoate -> H2O + 3-hydroxypropionyl-CoA  (mitochondrion)
   Genes: KLMA_40110

10138. 3-hydroxypropanoate[m]+coenzyme A[m]<=>3-hydroxypropionyl-CoA[m]+H2O[m]
   H2O + 3-hydroxypropionyl-CoA -> coenzyme A + 3-hydroxypropanoate  (mitochondrion)
   Genes: KLMA_40110

10139. G10614[m]+G10842[m]<=>G10620[m]+G10843[m]
   G10614 + G10842 -> G10620 + G10843  (mitochondrion)
   Genes: KLMA_80062

10140. G10614[m]+G10842[m]<=>G10620[m]+G10843[m]
   G10620 + G10843 -> G10614 + G10842  (mitochondrion)
   Genes: KLMA_80062

10141. G10614[m]+G10843[m]<=>G10620[m]+G11055[m]
   G10614 + G10843 -> G10620 + G11055  (mitochondrion)
   Genes: KLMA_80062

10142. G10614[m]+G10843[m]<=>G10620[m]+G11055[m]
   G10620 + G11055 -> G10614 + G10843  (mitochondrion)
   Genes: KLMA_80062

10143. G10614[r]+mannan[r]<=>G10620[r]+G10737[r]
   G10614[endoplasmic reticulum] + mannan[endoplasmic reticulum] -> G10620[endoplasmic reticulum] + G10737[endoplasmic reticulum]
   Genes: KLMA_10739

10144. G10614[r]+mannan[r]<=>G10620[r]+G10737[r]
   G10620[endoplasmic reticulum] + G10737[endoplasmic reticulum] -> G10614[endoplasmic reticulum] + mannan[endoplasmic reticulum]
   Genes: KLMA_10739

10145. G10614[r]+mannan[r]<=>G10620[r]+G10737[r]
   G10614[endoplasmic reticulum] + mannan[endoplasmic reticulum] -> G10620[endoplasmic reticulum] + G10737[endoplasmic reticulum]
   Genes: KLMA_10350

10146. G10614[r]+mannan[r]<=>G10620[r]+G10737[r]
   G10620[endoplasmic reticulum] + G10737[endoplasmic reticulum] -> G10614[endoplasmic reticulum] + mannan[endoplasmic reticulum]
   Genes: KLMA_10350

10147. G10614[r]+G10737[r]<=>G10620[r]+G10842[r]
   G10614[endoplasmic reticulum] + G10737[endoplasmic reticulum] -> G10620[endoplasmic reticulum] + G10842[endoplasmic reticulum]
   Genes: KLMA_10739

10148. G10614[r]+G10737[r]<=>G10620[r]+G10842[r]
   G10620[endoplasmic reticulum] + G10842[endoplasmic reticulum] -> G10614[endoplasmic reticulum] + G10737[endoplasmic reticulum]
   Genes: KLMA_10739

10149. G10614[r]+G10737[r]<=>G10620[r]+G10842[r]
   G10614[endoplasmic reticulum] + G10737[endoplasmic reticulum] -> G10620[endoplasmic reticulum] + G10842[endoplasmic reticulum]
   Genes: KLMA_10350

10150. G10614[r]+G10737[r]<=>G10620[r]+G10842[r]
   G10620[endoplasmic reticulum] + G10842[endoplasmic reticulum] -> G10614[endoplasmic reticulum] + G10737[endoplasmic reticulum]
   Genes: KLMA_10350

10151. 1-phosphatidyl-1D-myo-inositol[r]+G10610[r]<=>G00143[r]+G10619[r]
   1-phosphatidyl-1D-myo-inositol[endoplasmic reticulum] + G10610[endoplasmic reticulum] -> G00143[endoplasmic reticulum] + G10619[endoplasmic reticulum]
   Genes: KLMA_10762

10152. 1-phosphatidyl-1D-myo-inositol[r]+G10610[r]<=>G00143[r]+G10619[r]
   G00143[endoplasmic reticulum] + G10619[endoplasmic reticulum] -> 1-phosphatidyl-1D-myo-inositol[endoplasmic reticulum] + G10610[endoplasmic reticulum]
   Genes: KLMA_10762

10153. 1-phosphatidyl-1D-myo-inositol[r]+G10610[r]<=>G00143[r]+G10619[r]
   1-phosphatidyl-1D-myo-inositol[endoplasmic reticulum] + G10610[endoplasmic reticulum] -> G00143[endoplasmic reticulum] + G10619[endoplasmic reticulum]
   Genes: KLMA_30461

10154. 1-phosphatidyl-1D-myo-inositol[r]+G10610[r]<=>G00143[r]+G10619[r]
   G00143[endoplasmic reticulum] + G10619[endoplasmic reticulum] -> 1-phosphatidyl-1D-myo-inositol[endoplasmic reticulum] + G10610[endoplasmic reticulum]
   Genes: KLMA_30461

10155. 3-hydroxyglutaryl-[acp] methyl ester[c]<=>enoylglutaryl-[acp] methyl ester[c]+H2O[c]
   3-hydroxyglutaryl-[acp] methyl ester -> H2O + enoylglutaryl-[acp] methyl ester  (cytoplasm)
   Genes: KLMA_40526

10156. 3-hydroxyglutaryl-[acp] methyl ester[c]<=>enoylglutaryl-[acp] methyl ester[c]+H2O[c]
   H2O + enoylglutaryl-[acp] methyl ester -> 3-hydroxyglutaryl-[acp] methyl ester  (cytoplasm)
   Genes: KLMA_40526

10157. 3-hydroxypimeloyl-[acp] methyl ester[c]<=>enoylpimeloyl-[acp] methyl ester[c]+H2O[c]
   3-hydroxypimeloyl-[acp] methyl ester -> H2O + enoylpimeloyl-[acp] methyl ester  (cytoplasm)
   Genes: KLMA_40526

10158. 3-hydroxypimeloyl-[acp] methyl ester[c]<=>enoylpimeloyl-[acp] methyl ester[c]+H2O[c]
   H2O + enoylpimeloyl-[acp] methyl ester -> 3-hydroxypimeloyl-[acp] methyl ester  (cytoplasm)
   Genes: KLMA_40526

10159. apoprotein[c]+lipoyl-AMP[c]<=>AMP[c]+protein N6-(lipoyl)lysine[c]
   apoprotein + lipoyl-AMP -> H+ + AMP + protein N6-(lipoyl)lysine  (cytoplasm)
   Genes: KLMA_50095

10160. apoprotein[c]+lipoyl-AMP[c]<=>AMP[c]+protein N6-(lipoyl)lysine[c]
   H+ + AMP + protein N6-(lipoyl)lysine -> apoprotein + lipoyl-AMP  (cytoplasm)
   Genes: KLMA_50095

10161. retinol:NAD+ oxidoreductase
   NAD + retinol -> H+ + NADH + retinal  (cytoplasm)
   Genes: KLMA_40102

10162. retinol:NAD+ oxidoreductase
   H+ + NADH + retinal -> NAD + retinol  (cytoplasm)
   Genes: KLMA_40102

10163. retinol:NAD+ oxidoreductase
   NAD + retinol -> H+ + NADH + retinal  (cytoplasm)
   Genes: KLMA_40220

10164. retinol:NAD+ oxidoreductase
   H+ + NADH + retinal -> NAD + retinol  (cytoplasm)
   Genes: KLMA_40220

10165. retinol:NAD+ oxidoreductase
   NAD + retinol -> H+ + NADH + retinal  (cytoplasm)
   Genes: KLMA_80306

10166. retinol:NAD+ oxidoreductase
   H+ + NADH + retinal -> NAD + retinol  (cytoplasm)
   Genes: KLMA_80306

10167. retinol:NAD+ oxidoreductase
   NAD + retinol -> H+ + NADH + retinal  (cytoplasm)
   Genes: KLMA_20158

10168. retinol:NAD+ oxidoreductase
   H+ + NADH + retinal -> NAD + retinol  (cytoplasm)
   Genes: KLMA_20158

10169. retinol:NAD+ oxidoreductase
   NAD + retinol -> H+ + NADH + retinal  (cytoplasm)
   Genes: KLMA_20005

10170. retinol:NAD+ oxidoreductase
   H+ + NADH + retinal -> NAD + retinol  (cytoplasm)
   Genes: KLMA_20005

10171. retinol:NAD+ oxidoreductase
   NAD + retinol -> H+ + NADH + retinal  (cytoplasm)
   Genes: KLMA_50315

10172. retinol:NAD+ oxidoreductase
   H+ + NADH + retinal -> NAD + retinol  (cytoplasm)
   Genes: KLMA_50315

10173. retinol:NAD+ oxidoreductase
   NAD + retinol -> H+ + NADH + retinal  (cytoplasm)
   Genes: KLMA_40624

10174. retinol:NAD+ oxidoreductase
   H+ + NADH + retinal -> NAD + retinol  (cytoplasm)
   Genes: KLMA_40624

10175. H+[m]+menaquinone[m]+NADH[m]<=>menaquinol[m]+NAD[m]
   H+ + NADH + menaquinone -> NAD + menaquinol  (mitochondrion)
   Genes: KLMA_10429

10176. H+[m]+menaquinone[m]+NADH[m]<=>menaquinol[m]+NAD[m]
   NAD + menaquinol -> H+ + NADH + menaquinone  (mitochondrion)
   Genes: KLMA_10429

10177. H+[m]+menaquinone[m]+NADH[m]<=>menaquinol[m]+NAD[m]
   H+ + NADH + menaquinone -> NAD + menaquinol  (mitochondrion)
   Genes: KLMA_10695

10178. H+[m]+menaquinone[m]+NADH[m]<=>menaquinol[m]+NAD[m]
   NAD + menaquinol -> H+ + NADH + menaquinone  (mitochondrion)
   Genes: KLMA_10695

10179. H+[m]+menaquinone[m]+NADH[m]<=>menaquinol[m]+NAD[m]
   H+ + NADH + menaquinone -> NAD + menaquinol  (mitochondrion)
   Genes: KLMA_10279

10180. H+[m]+menaquinone[m]+NADH[m]<=>menaquinol[m]+NAD[m]
   NAD + menaquinol -> H+ + NADH + menaquinone  (mitochondrion)
   Genes: KLMA_10279

10181. H+[m]+NADH[m]+phylloquinone[m]<=>NAD[m]+phylloquinol[m]
   H+ + NADH + phylloquinone -> NAD + phylloquinol  (mitochondrion)
   Genes: KLMA_10429

10182. H+[m]+NADH[m]+phylloquinone[m]<=>NAD[m]+phylloquinol[m]
   NAD + phylloquinol -> H+ + NADH + phylloquinone  (mitochondrion)
   Genes: KLMA_10429

10183. H+[m]+NADH[m]+phylloquinone[m]<=>NAD[m]+phylloquinol[m]
   H+ + NADH + phylloquinone -> NAD + phylloquinol  (mitochondrion)
   Genes: KLMA_10695

10184. H+[m]+NADH[m]+phylloquinone[m]<=>NAD[m]+phylloquinol[m]
   NAD + phylloquinol -> H+ + NADH + phylloquinone  (mitochondrion)
   Genes: KLMA_10695

10185. H+[m]+NADH[m]+phylloquinone[m]<=>NAD[m]+phylloquinol[m]
   H+ + NADH + phylloquinone -> NAD + phylloquinol  (mitochondrion)
   Genes: KLMA_10279

10186. H+[m]+NADH[m]+phylloquinone[m]<=>NAD[m]+phylloquinol[m]
   NAD + phylloquinol -> H+ + NADH + phylloquinone  (mitochondrion)
   Genes: KLMA_10279

10187. delta2-isopentenyl-diphosphate:tRNA isopentenyltransferase
   diphosphate + tRNA containing 6-isopentenyladenosine -> prenyl diphosphate + tRNA  (mitochondrion)
   Genes: KLMA_40426

10188. delta2-isopentenyl-diphosphate:tRNA isopentenyltransferase
   prenyl diphosphate + tRNA -> diphosphate + tRNA containing 6-isopentenyladenosine  (mitochondrion)
   Genes: KLMA_40426

10189. cis-2-methyl-5-isopropylhexa-2,5-dienoyl-CoA[c]+H2O[c]<=>3-hydroxy-2,6-dimethyl-5-methylene-heptanoyl-CoA[c]
   H2O + cis-2-methyl-5-isopropylhexa-2,5-dienoyl-CoA -> 3-hydroxy-2,6-dimethyl-5-methylene-heptanoyl-CoA  (cytoplasm)
   Genes: KLMA_70426

10190. cis-2-methyl-5-isopropylhexa-2,5-dienoyl-CoA[c]+H2O[c]<=>3-hydroxy-2,6-dimethyl-5-methylene-heptanoyl-CoA[c]
   3-hydroxy-2,6-dimethyl-5-methylene-heptanoyl-CoA -> H2O + cis-2-methyl-5-isopropylhexa-2,5-dienoyl-CoA  (cytoplasm)
   Genes: KLMA_70426

10191. H2O[c]+trans-2-methyl-5-isopropylhexa-2,5-dienoyl-CoA[c]<=>3-hydroxy-2,6-dimethyl-5-methylene-heptanoyl-CoA[c]
   3-hydroxy-2,6-dimethyl-5-methylene-heptanoyl-CoA -> H2O + trans-2-methyl-5-isopropylhexa-2,5-dienoyl-CoA  (cytoplasm)
   Genes: KLMA_70426

10192. H2O[c]+trans-2-methyl-5-isopropylhexa-2,5-dienoyl-CoA[c]<=>3-hydroxy-2,6-dimethyl-5-methylene-heptanoyl-CoA[c]
   H2O + trans-2-methyl-5-isopropylhexa-2,5-dienoyl-CoA -> 3-hydroxy-2,6-dimethyl-5-methylene-heptanoyl-CoA  (cytoplasm)
   Genes: KLMA_70426

10193. 3-hydroxy-5-methylhex-4-enoyl-CoA hydro-lyase
   H2O + (2E)-5-methylhexa-2,4-dienoyl-CoA -> 3-hydroxy-5-methylhex-4-enoyl-CoA  (cytoplasm)
   Genes: KLMA_70426

10194. 3-hydroxy-5-methylhex-4-enoyl-CoA hydro-lyase
   3-hydroxy-5-methylhex-4-enoyl-CoA -> H2O + (2E)-5-methylhexa-2,4-dienoyl-CoA  (cytoplasm)
   Genes: KLMA_70426

10195. 3-hydroxy-5-methylhex-4-enoyl-CoA:NAD+ oxidoreductase
   NAD + 3-hydroxy-5-methylhex-4-enoyl-CoA -> H+ + NADH + 5-methyl-3-oxo-4-hexenoyl-CoA  (cytoplasm)
   Genes: KLMA_70426

10196. 3-hydroxy-5-methylhex-4-enoyl-CoA:NAD+ oxidoreductase
   H+ + NADH + 5-methyl-3-oxo-4-hexenoyl-CoA -> NAD + 3-hydroxy-5-methylhex-4-enoyl-CoA  (cytoplasm)
   Genes: KLMA_70426

10197. 3-hydroxy-5-methylhex-4-enoyl-CoA:NAD+ oxidoreductase
   NAD + 3-hydroxy-5-methylhex-4-enoyl-CoA -> H+ + NADH + 5-methyl-3-oxo-4-hexenoyl-CoA  (cytoplasm)
   Genes: KLMA_30357

10198. 3-hydroxy-5-methylhex-4-enoyl-CoA:NAD+ oxidoreductase
   H+ + NADH + 5-methyl-3-oxo-4-hexenoyl-CoA -> NAD + 3-hydroxy-5-methylhex-4-enoyl-CoA  (cytoplasm)
   Genes: KLMA_30357

10199. Acylamide aminohydrolase
   H+ + H2O + benzamide -> ammonium + benzoate  (cytoplasm)
   Genes: KLMA_50328

10200. Acylamide aminohydrolase
   ammonium + benzoate -> H+ + H2O + benzamide  (cytoplasm)
   Genes: KLMA_50328

10201. Acylamide aminohydrolase
   H+ + H2O + benzamide -> ammonium + benzoate  (cytoplasm)
   Genes: KLMA_20827

10202. Acylamide aminohydrolase
   ammonium + benzoate -> H+ + H2O + benzamide  (cytoplasm)
   Genes: KLMA_20827

10203. Acylamide aminohydrolase
   H+ + H2O + benzamide -> ammonium + benzoate  (cytoplasm)
   Genes: KLMA_20834

10204. Acylamide aminohydrolase
   ammonium + benzoate -> H+ + H2O + benzamide  (cytoplasm)
   Genes: KLMA_20834

10205. Acylamide aminohydrolase
   H+ + H2O + benzamide -> ammonium + benzoate  (cytoplasm)
   Genes: KLMA_80318

10206. Acylamide aminohydrolase
   ammonium + benzoate -> H+ + H2O + benzamide  (cytoplasm)
   Genes: KLMA_80318

10207. 4-fluoromuconolactone lactonohydrolase
   H2O + 4-fluoromuconolactone -> 2-maleylacetate + hydrofluoric acid  (cytoplasm)
   Genes: KLMA_20377

10208. 4-fluoromuconolactone lactonohydrolase
   2-maleylacetate + hydrofluoric acid -> H2O + 4-fluoromuconolactone  (cytoplasm)
   Genes: KLMA_20377

10209. 5-fluoromuconolactone lactonohydrolase
   2-maleylacetate + hydrofluoric acid -> H2O + 5-fluoromuconolactone  (cytoplasm)
   Genes: KLMA_20377

10210. 5-fluoromuconolactone lactonohydrolase
   H2O + 5-fluoromuconolactone -> 2-maleylacetate + hydrofluoric acid  (cytoplasm)
   Genes: KLMA_20377

10211. 4-Carboxymethylenebut-2-en-4-olide lactonohydrolase
   2-maleylacetate -> H2O + cis-4-carboxymethylenebut-2-en-4-olide  (cytoplasm)
   Genes: KLMA_20377

10212. 4-Carboxymethylenebut-2-en-4-olide lactonohydrolase
   H2O + cis-4-carboxymethylenebut-2-en-4-olide -> 2-maleylacetate  (cytoplasm)
   Genes: KLMA_20377

10213. 4-carboxymethylenebut-2-en-4-olide lactonohydrolase
   2-maleylacetate -> H2O + trans-4-carboxymethylenebut-2-en-4-olide  (cytoplasm)
   Genes: KLMA_20377

10214. 4-carboxymethylenebut-2-en-4-olide lactonohydrolase
   H2O + trans-4-carboxymethylenebut-2-en-4-olide -> 2-maleylacetate  (cytoplasm)
   Genes: KLMA_20377

10215. (3S)-3-Hydroxyacyl-CoA:NAD+ oxidoreductase
   NAD + (hydroxymethylphenyl)succinyl-CoA -> H+ + NADH + benzoylsuccinyl-CoA  (cytoplasm)
   Genes: KLMA_70426

10216. (3S)-3-Hydroxyacyl-CoA:NAD+ oxidoreductase
   H+ + NADH + benzoylsuccinyl-CoA -> NAD + (hydroxymethylphenyl)succinyl-CoA  (cytoplasm)
   Genes: KLMA_70426

10217. (3S)-3-Hydroxyacyl-CoA:NAD+ oxidoreductase
   NAD + (hydroxymethylphenyl)succinyl-CoA -> H+ + NADH + benzoylsuccinyl-CoA  (cytoplasm)
   Genes: KLMA_30357

10218. (3S)-3-Hydroxyacyl-CoA:NAD+ oxidoreductase
   H+ + NADH + benzoylsuccinyl-CoA -> NAD + (hydroxymethylphenyl)succinyl-CoA  (cytoplasm)
   Genes: KLMA_30357

10219. acrylic acid[c]+ammonium[c]<=>acrylamide[c]+H2O[c]+H+[c]
   ammonium + acrylic acid -> H+ + H2O + acrylamide  (cytoplasm)
   Genes: KLMA_50328

10220. acrylic acid[c]+ammonium[c]<=>acrylamide[c]+H2O[c]+H+[c]
   H+ + H2O + acrylamide -> ammonium + acrylic acid  (cytoplasm)
   Genes: KLMA_50328

10221. acrylic acid[c]+ammonium[c]<=>acrylamide[c]+H2O[c]+H+[c]
   ammonium + acrylic acid -> H+ + H2O + acrylamide  (cytoplasm)
   Genes: KLMA_20827